Path2Models BMID000000142509: Zeatin biosynthesis
Organism: Naumovozyma castellii (strain ATCC 76901 / CBS 4309 / NBRC 1992 / NRRL Y-12630)
1 reaction and 1 gene.
The model assigns no subsystems; reactions are grouped by the KEGG pathway of their KEGG reaction, so a group may be only a fragment of its pathway. Arrows are two-way because the pipeline did not curate directions.

1. delta2-isopentenyl-diphosphate:tRNA isopentenyltransferase (MNXR59223_i), EC 2.5.1.75, 2.5.1.8
   Dimethylallyl diphosphate + polynucleotide <=> diphosphate(3-) + tRNA containing 6-isopentenyladenosine  (intracellular)
   Genes: NCAS_0B00500